SRR9222231.asm1 (Gibbons-Lab/2021_microbiome_course_data): Folate Metabolism
Organism: an organism or community that the file does not name
13 reactions and 12 genes.
The model file names no subsystems; reactions are grouped by the subsystem or pathway that their identifiers have in BiGG, VMH, KEGG or MetaCyc, so a group may be only a fragment of its pathway.

1. Alkaline phosphatase  Dihydroneopterin (AKP1), EC 3.1.3.1
   2-Amino-4-hydroxy-6-(erythro-1,2,3-trihydroxypropyl)dihydropteridine triphosphate + 3 H2O => Dihydroneopterin + 2 H+ + 3 Phosphate  (cytosol)
   Genes: k79_114_58 or k79_94_72

2. Folate reductase (FOLR2), EC 1.5.1.3
   Folate + NADPH + H+ => 7,8-Dihydrofolate + NADP+  (cytosol)
   Genes: k79_80_53

3. Formate-tetrahydrofolate ligase (FTHFLi), EC 6.3.4.3
   ATP + Formate + 5,6,7,8-Tetrahydrofolate => 10-Formyltetrahydrofolate + ADP + Phosphate  (cytosol)
   Genes: k79_62_14 or k79_93_12

4. Methenyltetrahydrofolate cyclohydrolase (MTHFC), EC 1.5.1.15, 3.5.4.9
   H2O + 5,10-Methenyltetrahydrofolate <=> 10-Formyltetrahydrofolate + H+  (cytosol)
   Genes: k79_62_14 or k79_93_12

5. Glycolaldehyde dehydrogenase (GCALDD), EC 1.2.1.21
   Glycolaldehyde + H2O + NAD+ => Glycolate + 2 H+ + NADH  (cytosol)
   Genes: k79_94_63

6. Glycine Cleavage System (GLYCL), EC 1.4.4.2, 1.8.1.4, 2.1.2.10
   Glycine + NAD+ + 5,6,7,8-Tetrahydrofolate => CO2 + 5,10-Methylenetetrahydrofolate + NADH + Ammonium  (cytosol)
   Genes: k79_102_173

7. Methylenetetrahydrofolate dehydrogenase (NADP) (MTHFD), EC 1.5.1.5
   5,10-Methylenetetrahydrofolate + NADP+ <=> 5,10-Methenyltetrahydrofolate + NADPH  (cytosol)
   Genes: k79_62_14 or k79_93_12

8. Methenyltetrahydrofolate cyclohydrolase (MTHFC_1), EC 1.5.1.15, 3.5.4.9
   H2O + 5,10-Methenyltetrahydrofolate => 10-Formyltetrahydrofolate + H+  (cytosol)
   Genes: k79_62_14

9. Tetrahydrofolate aminomethyltransferase (THFAT), EC 2.1.2.10
   H2O + 5,10-Methenyltetrahydrofolate => 5-Formyltetrahydrofolate + H+  (cytosol)
   Genes: k79_62_13

10. 5 formethyltetrahydrofolate cyclo ligase (FTHFCL), EC 6.3.3.2
   5-Formyltetrahydrofolate + ATP => ADP + 5,10-Methenyltetrahydrofolate + Phosphate  (cytosol)
   Genes: k79_58_21

11. Methylenetetrahydrofolate dehydrogenase  NAD (MTHFD2i), EC 1.5.1.15
   5,10-Methylenetetrahydrofolate + NAD+ => 5,10-Methenyltetrahydrofolate + NADH  (cytosol)
   Genes: k79_62_14

12. 2-amino-4-hydroxy-6-hydroxymethyldihydropteridine diphosphokinase (HPPK)
   2 Amino 4 hydroxy 6 hydroxymethyl 7 8 dihydropteridine + ATP => 2 Amino 4 hydroxy 6 hydroxymethyl 7 8 dihydropteridine diphosphate + AMP + H+  (cytosol)
   Genes: k79_51_26 or k79_51_28 or k79_65_99

13. Dihydropteroate synthase (FOLD3), EC 2.5.1.15
   2 Amino 4 hydroxy 6 hydroxymethyl 7 8 dihydropteridine diphosphate + 4-Aminobenzoate => Dihydropteroate + Diphosphate  (cytosol)
   Genes: k79_51_26

Genes: k79_114_58, k79_94_72, k79_51_26, k79_80_53, k79_58_21, k79_62_14, k79_93_12, k79_94_63, k79_102_173, k79_51_28, k79_65_99, k79_62_13